Phosphatidylcholine Biosynthesis PC(18:1(11Z)/15:0) (SMP0150146)

Organism: Bos taurus
Category: Metabolite Pathway / Metabolic
Propagated by homology from SMP0014392

Summary
Phosphatidylcholines (PC) are a class of phospholipids that incorporate a phosphocholine headgroup into a diacylglycerol backbone. They are the most abundant phospholipid in eukaryotic cell membranes and has both structural and signalling roles. In eukaryotes, there exist two phosphatidylcholine biosynthesis pathways: the Kennedy pathway and the methylation pathway. The Kennedy pathway begins with the direct phosphorylation of free choline into phosphocholine followed by conversion into CDP-choline and subsequently phosphatidylcholine. It is the major synthesis route in animals. The methylation pathway involves the 3 successive methylations of phosphatidylethanolamine to form phosphatidylcholine. The first reaction of the Kennedy pathway involves the cytosol-localized enzyme choline/ethanolamine kinase catalyzing the conversion of choline into phosphocholine. Second, choline-phosphate cytidylyltransferase, localized to the endoplasmic reticulum membrane, catalyzes the conversion of phosphocholine to CDP-choline. Last, choline/ethanolaminephosphotransferase catalyzes phosphatidylcholine biosynthesis from CDP-choline. It requires either magnesium or manganese ions as cofactors. A parallel Kennedy pathway forms phosphatidylethanolamine from ethanolamine - the only difference being a different enzyme, ethanolamine-phosphate cytidylyltransferase, catalyzing the second step. Phosphatidylethanolamine is also synthesized from phosphatidylserine in the mitochondrial membrane by phosphatidylserine decarboxylase. Phosphatidylethanolamine funnels into the methylation pathway in which phosphatidylethanolamine N-methyltransferase (PEMT) then catalyzes three sequential N-methylation steps to convert phosphatidylethanolamine to phosphatidylcholine. PEMT uses S-adenosyl-L-methionine as a methyl donor.

Proteins
Ethanolamine-phosphate cytidylyltransferase (PCYT2, Q5EA75); Phosphatidylethanolamine N-methyltransferase (PEMT, Q7YRH6); Choline-phosphate cytidylyltransferase; Choline/ethanolamine kinase; Choline/EthanolaminePhosphoTransferase

Genes in the diagram
CHKA, CHPT1

Metabolites
Adenosine diphosphate; Adenosine triphosphate; Carbon dioxide; CDP-Choline; CDP-ethanolamine; Choline; Cytidine monophosphate; Cytidine triphosphate; DG(18:1(11Z)/15:0/0:0); Ethanolamine; Hydrogen Ion; O-Phosphoethanolamine; PC(18:1(11Z)/15:0); PE(18:1(11Z)/15:0); PE-NMe(18:1(11Z)/15:0); PE-NMe2(18:1(11Z)/15:0); Phosphorylcholine; PS(18:1(11Z)/15:0); Pyrophosphate; S-Adenosylhomocysteine; S-Adenosylmethionine

Reactions among these elements
1. Ethanolamine + Adenosine triphosphate => O-Phosphoethanolamine + Adenosine diphosphate + Hydrogen Ion; catalysed by Choline/ethanolamine kinase
2. Cytidine triphosphate + O-Phosphoethanolamine => Pyrophosphate + CDP-ethanolamine; catalysed by Ethanolamine-phosphate cytidylyltransferase (PCYT2)
3. CDP-ethanolamine + DG(18:1(11Z)/15:0/0:0) => Cytidine monophosphate + PE(18:1(11Z)/15:0); catalysed by Choline/ethanolaminephosphotransferase
4. S-Adenosylmethionine + PE(18:1(11Z)/15:0) => S-Adenosylhomocysteine + PE-NMe(18:1(11Z)/15:0); catalysed by Phosphatidylethanolamine N-methyltransferase
5. PE-NMe(18:1(11Z)/15:0) + S-Adenosylmethionine => PE-NMe2(18:1(11Z)/15:0) + S-Adenosylhomocysteine; catalysed by Phosphatidylethanolamine N-methyltransferase
6. S-Adenosylmethionine + PE-NMe2(18:1(11Z)/15:0) => S-Adenosylhomocysteine + PC(18:1(11Z)/15:0); catalysed by Phosphatidylethanolamine N-methyltransferase
7. Choline + Adenosine triphosphate => Phosphorylcholine + Adenosine diphosphate; catalysed by Choline/ethanolamine kinase
8. Phosphorylcholine + Cytidine triphosphate + Hydrogen Ion => CDP-Choline + Pyrophosphate; catalysed by Choline-phosphate cytidylyltransferase (PCYT2)
9. CDP-Choline + DG(18:1(11Z)/15:0/0:0) => Cytidine monophosphate + Hydrogen Ion + PC(18:1(11Z)/15:0); catalysed by Choline/ethanolaminephosphotransferase
10. Phosphorylcholine => CDP-Choline; catalysed by Choline-phosphate cytidylyltransferase A (PCYT2)
11. PS(18:1(11Z)/15:0) => PE(18:1(11Z)/15:0) + Carbon dioxide; catalysed by Phosphatidylserine decarboxylase

References
PMID 16305752, PMID 19393038, PMID 6859873